SRR9220570.asm1 (Gibbons-Lab/2021_microbiome_course_data): Pyruvate metabolism
Organism: an organism or community that the file does not name
11 reactions and 13 genes.
The model file names no subsystems; reactions are grouped by the subsystem or pathway that their identifiers have in BiGG, VMH, KEGG or MetaCyc, so a group may be only a fragment of its pathway.

- Acetate + ATP <=> Acetyl phosphate + ADP in the cytosol. Acetate kinase (EC 2.7.2.1, 2.7.2.15), encoded by k141_29_253 or k141_29_68. Rhea 11352, 11353; KEGG R00315; MetaNetX MNXR95269.
- Acetyl-CoA + Phosphate <=> Acetyl phosphate + CoA in the cytosol. Phosphotransacetylase (EC 2.3.1.8), encoded by k141_29_252. Rhea 19521, 19522; KEGG R00230; MetaNetX MNXR103319.
- L-Lactaldehyde + NAD+ <=> H+ + Methylglyoxal + NADH in the cytosol. Alcohol dehydrogenase (L-lactaldehyde) (EC 1.1.1.21, 1.1.1.6, 1.1.1.78), encoded by k141_29_382. KEGG R02531, R10715; MetaNetX MNXR95715.
- Acetol cytosol + H+ + NADPH => (S)-Propane-1,2-diol + NADP+ in the cytosol. Aldose reductase (acetol), encoded by k141_19_261 or k141_25_5. MetaNetX MNXR95789.
- L-Lactate <=> D-Lactate in the cytosol. Lactate racemase (EC 5.1.2.1), encoded by k141_9_145. Rhea 10960, 10961; KEGG R01450; MetaNetX MNXR101281.
- D-Lactate + NAD+ <=> H+ + NADH + Pyruvate in the cytosol. D-lactate dehydrogenase (EC 1.1.1.28), encoded by k141_19_249. Rhea 16369, 16370; KEGG R00704; MetaNetX MNXR101037.
- CoA + Pyruvate => Acetyl-CoA + Formate in the cytosol. Pyruvate formate lyase (EC 2.3.1.54), encoded by k141_9_17 or (k141_9_16 and k141_9_17). Rhea 11844, 11845; KEGG R00212; MetaNetX MNXR102514.
- Acetaldehyde + CoA + NAD+ <=> Acetyl-CoA + H+ + NADH in the cytosol. Acetaldehyde dehydrogenase (acetylating) (EC 1.2.1.10), encoded by k141_19_261 or k141_29_58. Rhea 23288, 23289; KEGG R00228; MetaNetX MNXR95210.
- ATP [cytosol] + H2O [cytosol] + Sodium [cytosol] => ADP [cytosol] + H+ [cytosol] + Sodium [extracellular space] + Phosphate [cytosol]. Sodium transport out via ABC system (EC 3.6.3.15, 3.6.3.7), encoded by k141_9_75. Rhea 14633, 14634; MetaNetX MNXR101802.
- Acetaldehyde + H+ + NADH <=> Ethanol + NAD+ in the cytosol. Alcohol dehydrogenase  reverse rxn  acetaldehyde   ethanol (EC 1.1.1.1, 1.1.1.71), encoded by k141_19_349 or k141_29_382. Rhea 25290, 25291; KEGG R00754; MetaNetX MNXR95725.
- Ethanol + NAD+ <=> Acetaldehyde + H+ + NADH in the cytosol. Alcohol dehydrogenase (ethanol) (EC 1.1.1.1, 1.1.1.71), encoded by k141_19_261 or k141_19_349 or k141_29_382 or k141_29_58. Rhea 25290, 25291; KEGG R00754; MetaNetX MNXR95725.